Exchange and demand reactions in Enterococcus durans
Subsystem of KBase model GCF_001267865.1, a genome-scale metabolic model of Enterococcus durans. It holds 97 reactions.

Boundary reactions, extracellular space, leaves the system: Gly-Gln; ARSENOBETAINE; L-Serine; Amylotriose; BET; Gly-Cys; D-Alanine; Choline sulfate; D-Mannitol; L-methionine R-oxide; Gly-Met; Spermidine; Maltohexaose; gly-asp-L; N-Acetyl-D-glucosamine; CELB; Butyro-betaine; Gly-Phe; Ornithine; Thyminose; D-Methionine; Sorbitol; Hg2+; Sucrose; Maltose; Nitrite; Ala-His; Uracil; Ursin; Cys-Gly; L-Glutamine; L-Valine; Ala-Gln; Cd2+; BIOT; LACT; L-alanylglycine; Ala-Leu; L-Methionine S-oxide; GLUM; L-Arabinose; Pb; L-Methionine; CO2; L-Arginine; Gly-Tyr; Carnitine; Riboflavin; ala-L-asp-L; Gly-Leu; ala-L-glu-L; Ferrichrome; gly-glu-L; met-L-ala-L; Xylose; D-Galactonate; L-Leucine; 4-Hydroxy-benzylalcohol; D-Ribose; gly-pro-L; Glycerol; Putrescine; TRHL; L-Proline; Glycine; Salicin; L-Isoleucine; Dulcose; D-Mannose; XAN; HYXN; D-Serine; Choline; Formate; ala-L-Thr-L; crotonobetaine; gly-asn-L; D-Fructose.
Boundary reactions, extracellular space, both ways: Fe2+; Ca2+; O2; H+; Sulfate; Cl-; Mn2+; fe3; K+; Co2+; Phosphate; Cu2+; Zn2+; Mg; D-Glucose; NH3; Na+; H2O.
Boundary reactions, cytosol, leaves the system: Biomass.